Reactions with no subsystem in an organism or community that the file does not name
Subsystem of bin51.mdl (vicru93/Community-scale-metabolic-modelling-in-AD), a genome-scale metabolic model of an organism or community that the file does not name. It holds 90 reactions and 259 genes.

1. FACOAL160(ISO) (rxn05250_c0), EC 6.2.1.3
   ATP + CoA + fa6 -> PPi + AMP + fa6coa  (cytosol)
   Genes: bin51.fa_assembly.RAST.CDS.1334_mRNA and bin51.fa_assembly.RAST.CDS.1785 and bin51.fa_assembly.RAST.CDS.1334 and bin51.fa_assembly.RAST.CDS.1785_mRNA

2. [Acyl-carrier-protein] acetyltransferase (rxn05457_c0)
   CoA + Myristoyl-ACP <-> Myristoyl-CoA + ACP  (cytosol)
   Genes: bin51.fa_assembly.RAST.CDS.9_mRNA and bin51.fa_assembly.RAST.CDS.9

3. [Acyl-carrier-protein] acetyltransferase (rxn12933_c0)
   Lauroyl-CoA + ACP -> CoA + Dodecanoyl-ACP  (cytosol)

4. GramNegativeBiomass (bio1_biomass)
   0.0121667 DNA + 0.544167 Protein + 0.191167 mRNA + 0.00160004 CoA + 0.00160004 ACP + 0.00160004 NAD + 0.00160004 NADP + 0.00160004 K+ + 0.00160004 Mg + 0.00160004 fe3 + 0.00160004 Ca2+ + 0.00160004 Cl- + 0.00160004 Co2+ + 0.00160004 Cu2+ + 0.00160004 FAD + 0.00160004 Fe2+ + 0.00160004 Mn2+ + 0.00160004 Sulfate + 0.00160004 Zn2+ + 0.00160004 Pyridoxal phosphate + 0.00160004 Riboflavin + 0.00160004 S-Adenosyl-L-methionine + 0.00160004 10-Formyltetrahydrofolate + 0.00160004 Tetrahydrofolate + 0.00160004 5-Methyltetrahydrofolate + 0.00160004 GSH + 0.00160004 Heme + 0.00160004 Siroheme + 0.00160004 Spermidine + 0.00160004 Putrescine + 0.00160004 TPP + 0.00160004 Ubiquinone-8 + 0.00160004 2-Demethylmenaquinone 8 + 0.00160004 Menaquinone 8 + 0.00160004 Calomide + 0.0248035 Stearoylcardiolipin (B. subtilis) + 0.0248035 Phosphatidylglycerol dioctadecanoyl + 0.0248035 phosphatidylethanolamine dioctadecanoyl + 0.0320793 Lauroyl-KDO2-lipid IV(A) + 0.0320793 Bactoprenyl diphosphate + 0.0320793 Peptidoglycan polymer (n subunits) + 40 ATP + 40 H2O -> 0.00160004 apo-ACP + 39.9984 Phosphate + 0.00160004 Dimethylbenzimidazole + 0.00160004 Cobinamide + 0.0320793 Peptidoglycan polymer (n-1 subunits) + 40 ADP + 40 H+ + Biomass  (cytosol)

5. Peptidoglycan subunit synthesis (rxn10199_c0)
   Undecaprenyl-diphospho-N-acetylmuramoyl--N-acetylglucosamine-L-ala-D-glu-meso-2-6-diaminopimeloyl-D-ala-D-ala + Peptidoglycan polymer (n-1 subunits) <-> Bactoprenyl diphosphate + Peptidoglycan polymer (n subunits)  (cytosol)
   Genes: bin51.fa_assembly.RAST.CDS.400 and bin51.fa_assembly.RAST.CDS.2542

6. isohexadecanoyl-phosphatidate cytidylyltransferase (rxn10225_c0), EC 2.7.7.41
   CTP + 1,2-diisohexadecanoyl-sn-glycerol 3-phosphate -> PPi + H+ + CDP-1,2-diisohexadecanoylglycerol  (cytosol)
   Genes: bin51.fa_assembly.RAST.CDS.94_mRNA and bin51.fa_assembly.RAST.CDS.94

7. isohexadecanoyl-CDPdiacylglycerol:sn-glycerol-3-phosphate 3-phosphatidyltransferase (rxn10264_c0), EC 2.7.8.5
   Glycerol-3-phosphate + CDP-1,2-diisohexadecanoylglycerol <-> CMP + Diisohexadecanoylphosphatidylglycerophosphate  (cytosol)
   Genes: bin51.fa_assembly.RAST.CDS.552_mRNA and bin51.fa_assembly.RAST.CDS.552

8. isohexadecanoyl-Phosphatidylglycerophosphate phosphohydrolase (rxn10270_c0), EC 3.1.3.27
   H2O + Diisohexadecanoylphosphatidylglycerophosphate -> Phosphate + H+ + Diisohexadecanoylphosphatidylglycerol  (cytosol)
   Genes: bin51.fa_assembly.RAST.CDS.1167 and bin51.fa_assembly.RAST.CDS.1167_mRNA

9. Gly-Phe aminopeptidase (rxn12846_c0), EC 3.4.11.2
   H2O + Gly-Phe <-> Glycine + L-Phenylalanine  (cytosol)
   Genes: (bin51.fa_assembly.RAST.CDS.846 and bin51.fa_assembly.RAST.CDS.846_mRNA) or (bin51.fa_assembly.RAST.CDS.1957 and bin51.fa_assembly.RAST.CDS.1957_mRNA) or (bin51.fa_assembly.RAST.CDS.1855 and bin51.fa_assembly.RAST.CDS.1105_mRNA and bin51.fa_assembly.RAST.CDS.1855_mRNA and bin51.fa_assembly.RAST.CDS.1105) or bin51.fa_assembly.RAST.CDS.2426 or bin51.fa_assembly.RAST.CDS.2426

10. aminopeptidase (rxn12641_c0), EC 3.4.13.18
   H2O + L-alanylglycine <-> Glycine + L-Alanine  (cytosol)
   Genes: (bin51.fa_assembly.RAST.CDS.846 and bin51.fa_assembly.RAST.CDS.846_mRNA) or (bin51.fa_assembly.RAST.CDS.1957 and bin51.fa_assembly.RAST.CDS.1957_mRNA) or (bin51.fa_assembly.RAST.CDS.1855 and bin51.fa_assembly.RAST.CDS.1105_mRNA and bin51.fa_assembly.RAST.CDS.1855_mRNA and bin51.fa_assembly.RAST.CDS.1105) or bin51.fa_assembly.RAST.CDS.2426 or bin51.fa_assembly.RAST.CDS.2426

11. Gly-Try aminopeptidase (rxn12847_c0), EC 3.4.11.2
   H2O + Gly-Tyr <-> Glycine + L-Tyrosine  (cytosol)
   Genes: (bin51.fa_assembly.RAST.CDS.846 and bin51.fa_assembly.RAST.CDS.846_mRNA) or (bin51.fa_assembly.RAST.CDS.1957 and bin51.fa_assembly.RAST.CDS.1957_mRNA) or (bin51.fa_assembly.RAST.CDS.1855 and bin51.fa_assembly.RAST.CDS.1105_mRNA and bin51.fa_assembly.RAST.CDS.1855_mRNA and bin51.fa_assembly.RAST.CDS.1105) or bin51.fa_assembly.RAST.CDS.2426 or bin51.fa_assembly.RAST.CDS.2426

12. aminopeptidase (rxn12646_c0), EC 3.4.13.18
   H2O + Gly-Gln <-> Glycine + L-Glutamine  (cytosol)
   Genes: (bin51.fa_assembly.RAST.CDS.846 and bin51.fa_assembly.RAST.CDS.846_mRNA) or (bin51.fa_assembly.RAST.CDS.1957 and bin51.fa_assembly.RAST.CDS.1957_mRNA) or (bin51.fa_assembly.RAST.CDS.1855 and bin51.fa_assembly.RAST.CDS.1105_mRNA and bin51.fa_assembly.RAST.CDS.1855_mRNA and bin51.fa_assembly.RAST.CDS.1105) or bin51.fa_assembly.RAST.CDS.2426 or bin51.fa_assembly.RAST.CDS.2426

13. Gly-Cys aminopeptidase (rxn12844_c0), EC 3.4.11.2
   H2O + Gly-Cys <-> Glycine + L-Cysteine  (cytosol)
   Genes: (bin51.fa_assembly.RAST.CDS.846 and bin51.fa_assembly.RAST.CDS.846_mRNA) or (bin51.fa_assembly.RAST.CDS.1957 and bin51.fa_assembly.RAST.CDS.1957_mRNA) or (bin51.fa_assembly.RAST.CDS.1855 and bin51.fa_assembly.RAST.CDS.1105_mRNA and bin51.fa_assembly.RAST.CDS.1855_mRNA and bin51.fa_assembly.RAST.CDS.1105) or bin51.fa_assembly.RAST.CDS.2426 or bin51.fa_assembly.RAST.CDS.2426

14. Protein synthesis (B. subtilis) (rxn05296_c0)
   0.388589 L-Glutamate + 27.685 H2O + 35.595 ATP + 0.904338 Glycine + 0.759012 L-Alanine + 0.506271 L-Lysine + 0.356206 L-Aspartate + 0.437557 L-Arginine + 0.388589 L-Glutamine + 0.318295 L-Serine + 0.226677 L-Methionine + 0.0837204 L-Tryptophan + 0.274066 L-Phenylalanine + 0.21404 L-Tyrosine + 0.135058 L-Cysteine + 0.665814 L-Leucine + 0.140587 L-Histidine + 0.326983 L-Proline + 0.356206 L-Asparagine + 0.624744 L-Valine + 0.374372 L-Threonine + 0.428869 L-Isoleucine -> Protein + 35.595 ADP + 35.595 Phosphate + 35.595 H+  (cytosol)
   Genes: bin51.fa_assembly.RAST.CDS.456_mRNA and bin51.fa_assembly.RAST.CDS.1740 and bin51.fa_assembly.RAST.CDS.1547 and bin51.fa_assembly.RAST.CDS.816_mRNA and bin51.fa_assembly.RAST.CDS.126_mRNA and bin51.fa_assembly.RAST.CDS.168 and bin51.fa_assembly.RAST.CDS.1546 and bin51.fa_assembly.RAST.CDS.864_mRNA and bin51.fa_assembly.RAST.CDS.1601_mRNA and bin51.fa_assembly.RAST.CDS.339_mRNA and bin51.fa_assembly.RAST.CDS.547_mRNA and bin51.fa_assembly.RAST.CDS.1736 and bin51.fa_assembly.RAST.CDS.864 and bin51.fa_assembly.RAST.CDS.852_mRNA and bin51.fa_assembly.RAST.CDS.1442_mRNA and bin51.fa_assembly.RAST.CDS.1548_mRNA and bin51.fa_assembly.RAST.CDS.527 and bin51.fa_assembly.RAST.CDS.1548 and bin51.fa_assembly.RAST.CDS.527_mRNA and bin51.fa_assembly.RAST.CDS.1978_mRNA and bin51.fa_assembly.RAST.CDS.1741_mRNA and bin51.fa_assembly.RAST.CDS.869 and bin51.fa_assembly.RAST.CDS.555 and bin51.fa_assembly.RAST.CDS.860 and bin51.fa_assembly.RAST.CDS.535_mRNA and bin51.fa_assembly.RAST.CDS.1181_mRNA and bin51.fa_assembly.RAST.CDS.1737 and bin51.fa_assembly.RAST.CDS.862_mRNA and bin51.fa_assembly.RAST.CDS.859_mRNA and bin51.fa_assembly.RAST.CDS.1443 and bin51.fa_assembly.RAST.CDS.1505 and bin51.fa_assembly.RAST.CDS.39_mRNA and bin51.fa_assembly.RAST.CDS.1312 and bin51.fa_assembly.RAST.CDS.854 and bin51.fa_assembly.RAST.CDS.851 and bin51.fa_assembly.RAST.CDS.856_mRNA and bin51.fa_assembly.RAST.CDS.861_mRNA and bin51.fa_assembly.RAST.CDS.75 and bin51.fa_assembly.RAST.CDS.332 and bin51.fa_assembly.RAST.CDS.966_mRNA and bin51.fa_assembly.RAST.CDS.966 and bin51.fa_assembly.RAST.CDS.561_mRNA and bin51.fa_assembly.RAST.CDS.448 and bin51.fa_assembly.RAST.CDS.849_mRNA and bin51.fa_assembly.RAST.CDS.849 and bin51.fa_assembly.RAST.CDS.1505_mRNA and bin51.fa_assembly.RAST.CDS.14 and bin51.fa_assembly.RAST.CDS.332_mRNA and bin51.fa_assembly.RAST.CDS.1542 and bin51.fa_assembly.RAST.CDS.842_mRNA and bin51.fa_assembly.RAST.CDS.242_mRNA and bin51.fa_assembly.RAST.CDS.469_mRNA and bin51.fa_assembly.RAST.CDS.456 and bin51.fa_assembly.RAST.CDS.857 and bin51.fa_assembly.RAST.CDS.1975_mRNA and bin51.fa_assembly.RAST.CDS.124 and bin51.fa_assembly.RAST.CDS.448_mRNA and bin51.fa_assembly.RAST.CDS.548 and bin51.fa_assembly.RAST.CDS.852 and bin51.fa_assembly.RAST.CDS.340_mRNA and bin51.fa_assembly.RAST.CDS.420 and bin51.fa_assembly.RAST.CDS.469 and bin51.fa_assembly.RAST.CDS.1741 and bin51.fa_assembly.RAST.CDS.242 and bin51.fa_assembly.RAST.CDS.557 and bin51.fa_assembly.RAST.CDS.1736_mRNA and bin51.fa_assembly.RAST.CDS.975 and bin51.fa_assembly.RAST.CDS.865 and bin51.fa_assembly.RAST.CDS.1599_mRNA and bin51.fa_assembly.RAST.CDS.2214 and bin51.fa_assembly.RAST.CDS.979 and bin51.fa_assembly.RAST.CDS.851_mRNA and bin51.fa_assembly.RAST.CDS.126 and bin51.fa_assembly.RAST.CDS.859 and bin51.fa_assembly.RAST.CDS.865_mRNA and bin51.fa_assembly.RAST.CDS.842 and bin51.fa_assembly.RAST.CDS.816 and bin51.fa_assembly.RAST.CDS.420_mRNA and bin51.fa_assembly.RAST.CDS.855 and bin51.fa_assembly.RAST.CDS.168_mRNA and bin51.fa_assembly.RAST.CDS.853_mRNA and bin51.fa_assembly.RAST.CDS.850 and bin51.fa_assembly.RAST.CDS.853 and bin51.fa_assembly.RAST.CDS.1547_mRNA and bin51.fa_assembly.RAST.CDS.1601 and bin51.fa_assembly.RAST.CDS.850_mRNA and bin51.fa_assembly.RAST.CDS.1599 and bin51.fa_assembly.RAST.CDS.39 and bin51.fa_assembly.RAST.CDS.535 and bin51.fa_assembly.RAST.CDS.124_mRNA and bin51.fa_assembly.RAST.CDS.340 and bin51.fa_assembly.RAST.CDS.1457 and bin51.fa_assembly.RAST.CDS.548_mRNA and bin51.fa_assembly.RAST.CDS.977 and bin51.fa_assembly.RAST.CDS.1457_mRNA and bin51.fa_assembly.RAST.CDS.978 and bin51.fa_assembly.RAST.CDS.426_mRNA and bin51.fa_assembly.RAST.CDS.555_mRNA and bin51.fa_assembly.RAST.CDS.1975 and bin51.fa_assembly.RAST.CDS.1582 and bin51.fa_assembly.RAST.CDS.1546_mRNA and bin51.fa_assembly.RAST.CDS.858_mRNA and bin51.fa_assembly.RAST.CDS.862 and bin51.fa_assembly.RAST.CDS.339 and bin51.fa_assembly.RAST.CDS.869_mRNA and bin51.fa_assembly.RAST.CDS.866 and bin51.fa_assembly.RAST.CDS.843_mRNA and bin51.fa_assembly.RAST.CDS.860_mRNA and bin51.fa_assembly.RAST.CDS.857_mRNA and bin51.fa_assembly.RAST.CDS.858 and bin51.fa_assembly.RAST.CDS.1545 and bin51.fa_assembly.RAST.CDS.557_mRNA and bin51.fa_assembly.RAST.CDS.839_mRNA and bin51.fa_assembly.RAST.CDS.1737_mRNA and bin51.fa_assembly.RAST.CDS.861 and bin51.fa_assembly.RAST.CDS.843 and bin51.fa_assembly.RAST.CDS.868 and bin51.fa_assembly.RAST.CDS.854_mRNA and bin51.fa_assembly.RAST.CDS.866_mRNA and bin51.fa_assembly.RAST.CDS.863 and bin51.fa_assembly.RAST.CDS.559 and bin51.fa_assembly.RAST.CDS.426 and bin51.fa_assembly.RAST.CDS.1978 and bin51.fa_assembly.RAST.CDS.841 and bin51.fa_assembly.RAST.CDS.1461 and bin51.fa_assembly.RAST.CDS.839 and bin51.fa_assembly.RAST.CDS.1442 and bin51.fa_assembly.RAST.CDS.561 and bin51.fa_assembly.RAST.CDS.975_mRNA and bin51.fa_assembly.RAST.CDS.75_mRNA and bin51.fa_assembly.RAST.CDS.2214_mRNA and bin51.fa_assembly.RAST.CDS.867 and bin51.fa_assembly.RAST.CDS.1181 and bin51.fa_assembly.RAST.CDS.868_mRNA and bin51.fa_assembly.RAST.CDS.1545_mRNA and bin51.fa_assembly.RAST.CDS.965_mRNA and bin51.fa_assembly.RAST.CDS.1461_mRNA and bin51.fa_assembly.RAST.CDS.867_mRNA and bin51.fa_assembly.RAST.CDS.1740_mRNA and bin51.fa_assembly.RAST.CDS.547 and bin51.fa_assembly.RAST.CDS.863_mRNA and bin51.fa_assembly.RAST.CDS.116 and bin51.fa_assembly.RAST.CDS.965 and bin51.fa_assembly.RAST.CDS.856

15. Gly-Leu aminopeptidase (rxn12845_c0), EC 3.4.11.2
   H2O + Gly-Leu <-> Glycine + L-Leucine  (cytosol)
   Genes: (bin51.fa_assembly.RAST.CDS.846 and bin51.fa_assembly.RAST.CDS.846_mRNA) or (bin51.fa_assembly.RAST.CDS.1957 and bin51.fa_assembly.RAST.CDS.1957_mRNA) or (bin51.fa_assembly.RAST.CDS.1855 and bin51.fa_assembly.RAST.CDS.1105_mRNA and bin51.fa_assembly.RAST.CDS.1855_mRNA and bin51.fa_assembly.RAST.CDS.1105) or bin51.fa_assembly.RAST.CDS.2426 or bin51.fa_assembly.RAST.CDS.2426

16. aminopeptidase (rxn12635_c0), EC 3.4.13.18
   H2O + Gly-Met <-> Glycine + L-Methionine  (cytosol)
   Genes: (bin51.fa_assembly.RAST.CDS.846 and bin51.fa_assembly.RAST.CDS.846_mRNA) or (bin51.fa_assembly.RAST.CDS.1957 and bin51.fa_assembly.RAST.CDS.1957_mRNA) or (bin51.fa_assembly.RAST.CDS.1855 and bin51.fa_assembly.RAST.CDS.1105_mRNA and bin51.fa_assembly.RAST.CDS.1855_mRNA and bin51.fa_assembly.RAST.CDS.1105) or bin51.fa_assembly.RAST.CDS.2426 or bin51.fa_assembly.RAST.CDS.2426

17. methionyl aminopeptidase (rxn12645_c0)
   H2O + gly-asn-L <-> Glycine + L-Asparagine  (cytosol)
   Genes: (bin51.fa_assembly.RAST.CDS.846 and bin51.fa_assembly.RAST.CDS.846_mRNA) or (bin51.fa_assembly.RAST.CDS.1957 and bin51.fa_assembly.RAST.CDS.1957_mRNA) or (bin51.fa_assembly.RAST.CDS.1855 and bin51.fa_assembly.RAST.CDS.1105_mRNA and bin51.fa_assembly.RAST.CDS.1855_mRNA and bin51.fa_assembly.RAST.CDS.1105) or bin51.fa_assembly.RAST.CDS.2426 or bin51.fa_assembly.RAST.CDS.2426

18. methionyl aminopeptidase (rxn12636_c0)
   H2O + H+ + met-L-ala-L <-> L-Alanine + L-Methionine  (cytosol)
   Genes: (bin51.fa_assembly.RAST.CDS.846 and bin51.fa_assembly.RAST.CDS.846_mRNA) or (bin51.fa_assembly.RAST.CDS.1957 and bin51.fa_assembly.RAST.CDS.1957_mRNA) or (bin51.fa_assembly.RAST.CDS.1855 and bin51.fa_assembly.RAST.CDS.1105_mRNA and bin51.fa_assembly.RAST.CDS.1855_mRNA and bin51.fa_assembly.RAST.CDS.1105) or bin51.fa_assembly.RAST.CDS.2426 or bin51.fa_assembly.RAST.CDS.2426

19. methionyl aminopeptidase (rxn12644_c0)
   H2O + ala-L-Thr-L <-> L-Alanine + L-Threonine  (cytosol)
   Genes: (bin51.fa_assembly.RAST.CDS.846 and bin51.fa_assembly.RAST.CDS.846_mRNA) or (bin51.fa_assembly.RAST.CDS.1957 and bin51.fa_assembly.RAST.CDS.1957_mRNA) or (bin51.fa_assembly.RAST.CDS.1855 and bin51.fa_assembly.RAST.CDS.1105_mRNA and bin51.fa_assembly.RAST.CDS.1855_mRNA and bin51.fa_assembly.RAST.CDS.1105) or bin51.fa_assembly.RAST.CDS.2426 or bin51.fa_assembly.RAST.CDS.2426

20. aminopeptidase (rxn12639_c0), EC 3.4.13.18
   H2O + Ala-Gln <-> L-Alanine + L-Glutamine  (cytosol)
   Genes: (bin51.fa_assembly.RAST.CDS.1957 and bin51.fa_assembly.RAST.CDS.1957_mRNA) or (bin51.fa_assembly.RAST.CDS.1855 and bin51.fa_assembly.RAST.CDS.1105_mRNA and bin51.fa_assembly.RAST.CDS.1855_mRNA and bin51.fa_assembly.RAST.CDS.1105)

21. methionyl aminopeptidase (rxn12640_c0)
   H2O + ala-L-glu-L <-> L-Glutamate + L-Alanine  (cytosol)
   Genes: (bin51.fa_assembly.RAST.CDS.846 and bin51.fa_assembly.RAST.CDS.846_mRNA) or (bin51.fa_assembly.RAST.CDS.1957 and bin51.fa_assembly.RAST.CDS.1957_mRNA) or (bin51.fa_assembly.RAST.CDS.1855 and bin51.fa_assembly.RAST.CDS.1105_mRNA and bin51.fa_assembly.RAST.CDS.1855_mRNA and bin51.fa_assembly.RAST.CDS.1105) or bin51.fa_assembly.RAST.CDS.2426 or bin51.fa_assembly.RAST.CDS.2426

22. 10-Formyltetrahydrofolate:L-glutamate ligase (ADP-forming) (rxn01210_c0), EC 6.3.2.12, 6.3.2.17
   ATP + L-Glutamate + 10-Formyltetrahydrofolate -> ADP + Phosphate + H+ + 10-Formyl-THF-L-glutamate  (cytosol)
   Genes: bin51.fa_assembly.RAST.CDS.167

23. gamma-glutamyltranspeptidase family protein (rxn02792_c0), EC 2.3.2.2
   L-Glutamate + H+ + L-3-Cyanoalanine -> H2O + CO2 + gamma-Glutamyl-3-aminopropiononitrile  (cytosol)
   Genes: bin51.fa_assembly.RAST.CDS.1111 and bin51.fa_assembly.RAST.CDS.520

24. aminopeptidase (rxn12633_c0), EC 3.4.13.18
   H2O + ala-L-asp-L <-> L-Alanine + L-Aspartate  (cytosol)
   Genes: (bin51.fa_assembly.RAST.CDS.846 and bin51.fa_assembly.RAST.CDS.846_mRNA) or (bin51.fa_assembly.RAST.CDS.1957 and bin51.fa_assembly.RAST.CDS.1957_mRNA) or (bin51.fa_assembly.RAST.CDS.1855 and bin51.fa_assembly.RAST.CDS.1105_mRNA and bin51.fa_assembly.RAST.CDS.1855_mRNA and bin51.fa_assembly.RAST.CDS.1105) or bin51.fa_assembly.RAST.CDS.2426 or bin51.fa_assembly.RAST.CDS.2426

25. aminopeptidase (rxn12642_c0), EC 3.4.13.18
   H2O + Ala-His <-> L-Alanine + L-Histidine  (cytosol)
   Genes: (bin51.fa_assembly.RAST.CDS.846 and bin51.fa_assembly.RAST.CDS.846_mRNA) or (bin51.fa_assembly.RAST.CDS.1957 and bin51.fa_assembly.RAST.CDS.1957_mRNA) or (bin51.fa_assembly.RAST.CDS.1855 and bin51.fa_assembly.RAST.CDS.1105_mRNA and bin51.fa_assembly.RAST.CDS.1855_mRNA and bin51.fa_assembly.RAST.CDS.1105) or bin51.fa_assembly.RAST.CDS.2426 or bin51.fa_assembly.RAST.CDS.2426

26. NAD kinase (dTTP) (rxn10060_c0), EC 2.7.1.23
   NAD + TTP -> NADP + H+ + dTDP  (cytosol)
   Genes: bin51.fa_assembly.RAST.CDS.122 and bin51.fa_assembly.RAST.CDS.122_mRNA

27. palmitoyl-lipoteichoic acid synthesis (n=24), linked, N-acetylglucosamine substituted (rxn10307_c0), EC 2.7.8.-
   24 UDP-N-acetylglucosamine + Palmitoyllipoteichoic acid (n=24), linked, unsubstituted <-> 24 UDP + Palmitoyllipoteichoic acid (n=24), linked, N-acetyl-D-glucosamine  (cytosol)
   Genes: bin51.fa_assembly.RAST.CDS.88 and bin51.fa_assembly.RAST.CDS.88_mRNA

28. methionyl aminopeptidase (rxn12638_c0)
   H2O + gly-pro-L -> Glycine + L-Proline  (cytosol)
   Genes: (bin51.fa_assembly.RAST.CDS.846 and bin51.fa_assembly.RAST.CDS.846_mRNA) or (bin51.fa_assembly.RAST.CDS.1957 and bin51.fa_assembly.RAST.CDS.1957_mRNA) or (bin51.fa_assembly.RAST.CDS.1855 and bin51.fa_assembly.RAST.CDS.1105_mRNA and bin51.fa_assembly.RAST.CDS.1855_mRNA and bin51.fa_assembly.RAST.CDS.1105) or bin51.fa_assembly.RAST.CDS.2426 or bin51.fa_assembly.RAST.CDS.2426

29. FACOAL150(anteiso) (rxn05248_c0), EC 6.2.1.3
   ATP + CoA + fa4 -> PPi + AMP + fa4coa  (cytosol)
   Genes: bin51.fa_assembly.RAST.CDS.1334_mRNA and bin51.fa_assembly.RAST.CDS.1785 and bin51.fa_assembly.RAST.CDS.1334 and bin51.fa_assembly.RAST.CDS.1785_mRNA

30. isotetradecanoyl-phosphatidate cytidylyltransferase (rxn10222_c0), EC 2.7.7.41
   CTP + 1,2-diisotetradecanoyl-sn-glycerol 3-phosphate -> PPi + H+ + CDP-1,2-diisotetradecanoylglycerol  (cytosol)
   Genes: bin51.fa_assembly.RAST.CDS.94_mRNA and bin51.fa_assembly.RAST.CDS.94

31. isotetradecanoyl-CDPdiacylglycerol:sn-glycerol-3-phosphate 3-phosphatidyltransferase (rxn10261_c0), EC 2.7.8.5
   Glycerol-3-phosphate + CDP-1,2-diisotetradecanoylglycerol <-> CMP + Diisotetradecanoylphosphatidylglycerophosphate  (cytosol)
   Genes: bin51.fa_assembly.RAST.CDS.552_mRNA and bin51.fa_assembly.RAST.CDS.552

32. isotetradecanoyl-Phosphatidylglycerophosphate phosphohydrolase (rxn10267_c0), EC 3.1.3.27
   H2O + Diisotetradecanoylphosphatidylglycerophosphate -> Phosphate + H+ + Diisotetradecanoylphosphatidylglycerol  (cytosol)
   Genes: bin51.fa_assembly.RAST.CDS.1167 and bin51.fa_assembly.RAST.CDS.1167_mRNA

33. anteisopentadecanoyl-lipoteichoic acid synthesis (n=24), linked, N-acetylglucosamine substituted (rxn10314_c0), EC 2.7.8.-
   24 UDP-N-acetylglucosamine + Anteisopentadecanoyllipoteichoic acid (n=24), linked, unsubstituted <-> 24 UDP + Anteisopentadecanoyllipoteichoic acid (n=24), linked, N-acetyl-D-glucosamine  (cytosol)
   Genes: bin51.fa_assembly.RAST.CDS.88 and bin51.fa_assembly.RAST.CDS.88_mRNA

34. isohexadecanoyl-phosphatidylserine decarboxylase (rxn10237_c0), EC 4.1.1.65
   2 H+ + Diisohexadecanoylphosphatidylserine -> CO2 + Diisohexadecanoylphosphatidylethanolamine  (cytosol)
   Genes: bin51.fa_assembly.RAST.CDS.1640_mRNA and bin51.fa_assembly.RAST.CDS.1640 and bin51.fa_assembly.RAST.CDS.1116_mRNA and bin51.fa_assembly.RAST.CDS.1116

35. aminopeptidase (rxn12643_c0), EC 3.4.13.18
   H2O + Ala-Leu -> L-Alanine + L-Leucine  (cytosol)
   Genes: (bin51.fa_assembly.RAST.CDS.846 and bin51.fa_assembly.RAST.CDS.846_mRNA) or (bin51.fa_assembly.RAST.CDS.1957 and bin51.fa_assembly.RAST.CDS.1957_mRNA) or (bin51.fa_assembly.RAST.CDS.1855 and bin51.fa_assembly.RAST.CDS.1105_mRNA and bin51.fa_assembly.RAST.CDS.1855_mRNA and bin51.fa_assembly.RAST.CDS.1105) or bin51.fa_assembly.RAST.CDS.2426 or bin51.fa_assembly.RAST.CDS.2426

36. acetyl-phosphate ammonia:thioredoxin disulfide oxidoreductase(glycine-forming) (rxn11676_c0), EC 1.21.4.2
   H2O + NH3 + Acetylphosphate + trdox -> Phosphate + Glycine + H+ + trdrd  (cytosol)
   Genes: bin51.fa_assembly.RAST.CDS.590 and bin51.fa_assembly.RAST.CDS.586 and bin51.fa_assembly.RAST.CDS.589

37. peptide-methionine:thioredoxin-disulfide S-oxidoreductase (rxn07438_c0), EC 1.8.4.12
   H2O + trdox + Peptide-L-methionine <-> trdrd + Peptide-L-methionine (R)-S-oxide  (cytosol)
   Genes: bin51.fa_assembly.RAST.CDS.394_mRNA and bin51.fa_assembly.RAST.CDS.394

38. FACOAL170(anteiso) (rxn05251_c0), EC 6.2.1.3
   ATP + CoA + fa12 -> PPi + AMP + fa12coa  (cytosol)
   Genes: bin51.fa_assembly.RAST.CDS.1334_mRNA and bin51.fa_assembly.RAST.CDS.1785 and bin51.fa_assembly.RAST.CDS.1334 and bin51.fa_assembly.RAST.CDS.1785_mRNA

39. anteisopentadecanoyl-phosphatidylserine decarboxylase (rxn10236_c0), EC 4.1.1.65
   2 H+ + Dianteisopentadecanoylphosphatidylserine -> CO2 + Dianteisopentadecanoylphosphatidylethanolamine  (cytosol)
   Genes: bin51.fa_assembly.RAST.CDS.1640_mRNA and bin51.fa_assembly.RAST.CDS.1640 and bin51.fa_assembly.RAST.CDS.1116_mRNA and bin51.fa_assembly.RAST.CDS.1116

40. anteisopentadecanoyl-phosphatidate cytidylyltransferase (rxn10224_c0), EC 2.7.7.41
   CTP + 1,2-dianteisopentadecanoyl-sn-glycerol 3-phosphate -> PPi + H+ + CDP-1,2-dianteisopentadecanoylglycerol  (cytosol)
   Genes: bin51.fa_assembly.RAST.CDS.94_mRNA and bin51.fa_assembly.RAST.CDS.94

41. anteisopentadecanoyl-CDPdiacylglycerol:sn-glycerol-3-phosphate 3-phosphatidyltransferase (rxn10263_c0), EC 2.7.8.5
   Glycerol-3-phosphate + CDP-1,2-dianteisopentadecanoylglycerol <-> CMP + Dianteisopentadecanoylphosphatidylglycerophosphate  (cytosol)
   Genes: bin51.fa_assembly.RAST.CDS.552_mRNA and bin51.fa_assembly.RAST.CDS.552

42. anteisopentadecanoyl-Phosphatidylglycerophosphate phosphohydrolase (rxn10269_c0), EC 3.1.3.27
   H2O + Dianteisopentadecanoylphosphatidylglycerophosphate -> Phosphate + H+ + Dianteisopentadecanoylphosphatidylglycerol  (cytosol)
   Genes: bin51.fa_assembly.RAST.CDS.1167 and bin51.fa_assembly.RAST.CDS.1167_mRNA

43. isopentadecanoyl-phosphatidylserine decarboxylase (rxn10235_c0), EC 4.1.1.65
   2 H+ + Diisopentadecanoylphosphatidylserine -> CO2 + Diisopentadecanoylphosphatidylethanolamine  (cytosol)
   Genes: bin51.fa_assembly.RAST.CDS.1640_mRNA and bin51.fa_assembly.RAST.CDS.1640 and bin51.fa_assembly.RAST.CDS.1116_mRNA and bin51.fa_assembly.RAST.CDS.1116

44. anteisoheptadecanoyl-phosphatidate cytidylyltransferase (rxn10221_c0), EC 2.7.7.41
   CTP + 1,2-dianteisoheptadecanoyl-sn-glycerol 3-phosphate -> PPi + H+ + CDP-1,2-dianteisoheptadecanoylglycerol  (cytosol)
   Genes: bin51.fa_assembly.RAST.CDS.94_mRNA and bin51.fa_assembly.RAST.CDS.94

45. anteisoheptadecanoyl-CDPdiacylglycerol:sn-glycerol-3-phosphate 3-phosphatidyltransferase (rxn10260_c0), EC 2.7.8.5
   Glycerol-3-phosphate + CDP-1,2-dianteisoheptadecanoylglycerol <-> CMP + Dianteisoheptadecanoylphosphatidylglycerophosphate  (cytosol)
   Genes: bin51.fa_assembly.RAST.CDS.552_mRNA and bin51.fa_assembly.RAST.CDS.552

46. anteisoheptadecanoyl-Phosphatidylglycerophosphate phosphohydrolase (rxn10266_c0), EC 3.1.3.27
   H2O + Dianteisoheptadecanoylphosphatidylglycerophosphate -> Phosphate + H+ + Dianteisoheptadecanoylphosphatidylglycerol  (cytosol)
   Genes: bin51.fa_assembly.RAST.CDS.1167 and bin51.fa_assembly.RAST.CDS.1167_mRNA

47. 3-Oxooctodecanoyl-ACP:malonyl-[acyl-carrier-protein] C-acyltransferase (decarboxylating) (rxn05460_c0), EC 2.3.1.0
   hexadecanoyl-acp + Malonyl-acyl-carrierprotein- -> CO2 + ACP + 3-Oxooctodecanoyl-ACP  (cytosol)
   Genes: bin51.fa_assembly.RAST.CDS.6 and bin51.fa_assembly.RAST.CDS.6_mRNA

48. 3-Hydroxyoctodecanoyl-ACP:NADP+ oxidoreductase (rxn05461_c0), EC 1.1.1.0
   NADPH + H+ + 3-Oxooctodecanoyl-ACP <-> NADP + 3-Hydroxyoctodecanoyl-ACP  (cytosol)
   Genes: bin51.fa_assembly.RAST.CDS.8

49. isopentadecanoyl-lipoteichoic acid synthesis (n=24), linked, N-acetylglucosamine substituted (rxn10313_c0), EC 2.7.8.-
   24 UDP-N-acetylglucosamine + Isopentadecanoyllipoteichoic acid (n=24), linked, unsubstituted <-> 24 UDP + Isopentadecanoyllipoteichoic acid (n=24), linked, N-acetyl-D-glucosamine  (cytosol)
   Genes: bin51.fa_assembly.RAST.CDS.88 and bin51.fa_assembly.RAST.CDS.88_mRNA

50. DNA synthesis (rxn05294_c0)
   0.516638 dATP + 0.516638 dGTP + 0.516638 dCTP + 0.516638 TTP -> DNA + 2.06655 PPi  (cytosol)
   Genes: bin51.fa_assembly.RAST.CDS.1707_mRNA and bin51.fa_assembly.RAST.CDS.1592_mRNA and bin51.fa_assembly.RAST.CDS.1220_mRNA and bin51.fa_assembly.RAST.CDS.483_mRNA and bin51.fa_assembly.RAST.CDS.558_mRNA and bin51.fa_assembly.RAST.CDS.26 and bin51.fa_assembly.RAST.CDS.1572 and bin51.fa_assembly.RAST.CDS.1705 and bin51.fa_assembly.RAST.CDS.24_mRNA and bin51.fa_assembly.RAST.CDS.1572_mRNA and bin51.fa_assembly.RAST.CDS.1592 and bin51.fa_assembly.RAST.CDS.329 and bin51.fa_assembly.RAST.CDS.1707 and bin51.fa_assembly.RAST.CDS.329_mRNA and bin51.fa_assembly.RAST.CDS.37_mRNA and bin51.fa_assembly.RAST.CDS.1757_mRNA and bin51.fa_assembly.RAST.CDS.1639_mRNA and bin51.fa_assembly.RAST.CDS.37 and bin51.fa_assembly.RAST.CDS.24 and bin51.fa_assembly.RAST.CDS.1639 and bin51.fa_assembly.RAST.CDS.1220 and bin51.fa_assembly.RAST.CDS.260_mRNA and bin51.fa_assembly.RAST.CDS.260 and bin51.fa_assembly.RAST.CDS.558 and bin51.fa_assembly.RAST.CDS.483 and bin51.fa_assembly.RAST.CDS.26_mRNA and bin51.fa_assembly.RAST.CDS.1705_mRNA and bin51.fa_assembly.RAST.CDS.1757

51. ATP:5-dehydro-2-deoxy-D-gluconate 6-phosphotransferase (rxn03932_c0)
   ATP + DKH -> ADP + H+ + DKHP  (cytosol)
   Genes: bin51.fa_assembly.RAST.CDS.1001_mRNA and bin51.fa_assembly.RAST.CDS.1001

52. isotetradecanoyl-phosphatidylserine decarboxylase (rxn10234_c0), EC 4.1.1.65
   2 H+ + Diisotetradecanoylphosphatidylserine -> CO2 + Diisotetradecanoylphosphatidylethanolamine  (cytosol)
   Genes: bin51.fa_assembly.RAST.CDS.1640_mRNA and bin51.fa_assembly.RAST.CDS.1640 and bin51.fa_assembly.RAST.CDS.1116_mRNA and bin51.fa_assembly.RAST.CDS.1116

53. FACOAL140(ISO) (rxn05247_c0), EC 6.2.1.3
   ATP + CoA + fa1 -> PPi + AMP + fa1coa  (cytosol)
   Genes: bin51.fa_assembly.RAST.CDS.1334_mRNA and bin51.fa_assembly.RAST.CDS.1785 and bin51.fa_assembly.RAST.CDS.1334 and bin51.fa_assembly.RAST.CDS.1785_mRNA

54. FACOAL170(ISO) (rxn05252_c0), EC 6.2.1.3
   ATP + CoA + fa11 -> PPi + AMP + fa11coa  (cytosol)
   Genes: bin51.fa_assembly.RAST.CDS.1334_mRNA and bin51.fa_assembly.RAST.CDS.1785 and bin51.fa_assembly.RAST.CDS.1334 and bin51.fa_assembly.RAST.CDS.1785_mRNA

55. anteisoheptadecanoyl-phosphatidylserine decarboxylase (rxn10233_c0), EC 4.1.1.65
   2 H+ + Dianteisoheptadecanoylphosphatidylserine -> CO2 + Dianteisoheptadecanoylphosphatidylethanolamine  (cytosol)
   Genes: bin51.fa_assembly.RAST.CDS.1640_mRNA and bin51.fa_assembly.RAST.CDS.1640 and bin51.fa_assembly.RAST.CDS.1116_mRNA and bin51.fa_assembly.RAST.CDS.1116

56. stearoyl-lipoteichoic acid synthesis (n=24), linked, N-acetylglucosamine substituted (rxn10309_c0), EC 2.7.8.-
   24 UDP-N-acetylglucosamine + Stearoyllipoteichoic acid (n=24), linked, unsubstituted <-> 24 UDP + Stearoyllipoteichoic acid (n=24), linked, N-acetyl-D-glucosamine  (cytosol)
   Genes: bin51.fa_assembly.RAST.CDS.88 and bin51.fa_assembly.RAST.CDS.88_mRNA

57. FACOAL150(ISO) (rxn05249_c0), EC 6.2.1.3
   ATP + CoA + fa3 -> PPi + AMP + fa3coa  (cytosol)
   Genes: bin51.fa_assembly.RAST.CDS.1334_mRNA and bin51.fa_assembly.RAST.CDS.1785 and bin51.fa_assembly.RAST.CDS.1334 and bin51.fa_assembly.RAST.CDS.1785_mRNA

58. isopentadecanoyl-phosphatidate cytidylyltransferase (rxn10223_c0), EC 2.7.7.41
   CTP + 1,2-diisopentadecanoyl-sn-glycerol 3-phosphate -> PPi + H+ + CDP-1,2-diisopentadecanoylglycerol  (cytosol)
   Genes: bin51.fa_assembly.RAST.CDS.94_mRNA and bin51.fa_assembly.RAST.CDS.94

59. isopentadecanoyl-CDPdiacylglycerol:sn-glycerol-3-phosphate 3-phosphatidyltransferase (rxn10262_c0), EC 2.7.8.5
   Glycerol-3-phosphate + CDP-1,2-diisopentadecanoylglycerol <-> CMP + Diisopentadecanoylphosphatidylglycerophosphate  (cytosol)
   Genes: bin51.fa_assembly.RAST.CDS.552_mRNA and bin51.fa_assembly.RAST.CDS.552

60. isopentadecanoyl-Phosphatidylglycerophosphate phosphohydrolase (rxn10268_c0), EC 3.1.3.27
   H2O + Diisopentadecanoylphosphatidylglycerophosphate -> Phosphate + H+ + Diisopentadecanoylphosphatidylglycerol  (cytosol)
   Genes: bin51.fa_assembly.RAST.CDS.1167 and bin51.fa_assembly.RAST.CDS.1167_mRNA

61. isohexadecanoyl-lipoteichoic acid synthesis (n=24), linked, N-acetylglucosamine substituted (rxn10315_c0), EC 2.7.8.-
   24 UDP-N-acetylglucosamine + Isohexadecanoyllipoteichoic acid (n=24), linked, unsubstituted <-> 24 UDP + Isohexadecanoyllipoteichoic acid (n=24), linked, N-acetyl-D-glucosamine  (cytosol)
   Genes: bin51.fa_assembly.RAST.CDS.88 and bin51.fa_assembly.RAST.CDS.88_mRNA

62. 1,4-alpha-glucan-branching enzyme (rxn05740_c0)
   Phosphate + Glycogen <-> Glucose-1-phosphate + glycogen(n-1)  (cytosol)
   Genes: bin51.fa_assembly.RAST.CDS.2545 and bin51.fa_assembly.RAST.CDS.2545_mRNA

63. mRNA synthesis (rxn05295_c0)
   0.524496 ATP + 0.644609 GTP + 0.400378 CTP + 0.432409 UTP -> mRNA + 2.00189 PPi  (cytosol)
   Genes: bin51.fa_assembly.RAST.CDS.336_mRNA and bin51.fa_assembly.RAST.CDS.5_mRNA and bin51.fa_assembly.RAST.CDS.5 and bin51.fa_assembly.RAST.CDS.337_mRNA and bin51.fa_assembly.RAST.CDS.1385_mRNA and bin51.fa_assembly.RAST.CDS.337 and bin51.fa_assembly.RAST.CDS.1495 and bin51.fa_assembly.RAST.CDS.1495_mRNA and bin51.fa_assembly.RAST.CDS.336 and bin51.fa_assembly.RAST.CDS.1385 and bin51.fa_assembly.RAST.CDS.840 and bin51.fa_assembly.RAST.CDS.840_mRNA

64. isoheptadecanoyl-phosphatidylserine decarboxylase (rxn10232_c0), EC 4.1.1.65
   2 H+ + Diisoheptadecanoylphosphatidylserine -> CO2 + Diisoheptadecanoylphosphatidylethanolamine  (cytosol)
   Genes: bin51.fa_assembly.RAST.CDS.1640_mRNA and bin51.fa_assembly.RAST.CDS.1640 and bin51.fa_assembly.RAST.CDS.1116_mRNA and bin51.fa_assembly.RAST.CDS.1116

65. myristoyl-lipoteichoic acid synthesis (n=24), linked, N-acetylglucosamine substituted (rxn10308_c0), EC 2.7.8.-
   24 UDP-N-acetylglucosamine + Myristoyllipoteichoic acid (n=24), linked, unsubstituted <-> 24 UDP + Myristoyllipoteichoic acid (n=24), linked, N-acetyl-D-glucosamine  (cytosol)
   Genes: bin51.fa_assembly.RAST.CDS.88 and bin51.fa_assembly.RAST.CDS.88_mRNA

66. Cystathionine L-homocysteine-lyase (deaminating) (rxn00950_c0), EC 4.4.1.8
   H2O + Cystathionine -> NH3 + Pyruvate + Homocysteine  (cytosol)
   Genes: bin51.fa_assembly.RAST.CDS.2337 and bin51.fa_assembly.RAST.CDS.2337_mRNA

67. UTP:pyruvate 2-O-phosphotransferase (rxn00460_c0), EC 2.7.1.40
   Pyruvate + UTP -> UDP + Phosphoenolpyruvate + H+  (cytosol)
   Genes: bin51.fa_assembly.RAST.CDS.1221 and bin51.fa_assembly.RAST.CDS.1221_mRNA

68. CTP:pyruvate 2-O-phosphotransferase (rxn00411_c0), EC 2.7.1.40
   Pyruvate + CTP -> Phosphoenolpyruvate + H+ + CDP  (cytosol)
   Genes: bin51.fa_assembly.RAST.CDS.1221 and bin51.fa_assembly.RAST.CDS.1221_mRNA

69. isoheptadecanoyl-phosphatidate cytidylyltransferase (rxn10220_c0), EC 2.7.7.41
   CTP + 1,2-diisoheptadecanoyl-sn-glycerol 3-phosphate -> PPi + H+ + CDP-1,2-diisoheptadecanoylglycerol  (cytosol)
   Genes: bin51.fa_assembly.RAST.CDS.94_mRNA and bin51.fa_assembly.RAST.CDS.94

70. isoheptadecanoyl-CDPdiacylglycerol:sn-glycerol-3-phosphate 3-phosphatidyltransferase (rxn10259_c0), EC 2.7.8.5
   Glycerol-3-phosphate + CDP-1,2-diisoheptadecanoylglycerol <-> CMP + Diisoheptadecanoylphosphatidylglycerophosphate  (cytosol)
   Genes: bin51.fa_assembly.RAST.CDS.552_mRNA and bin51.fa_assembly.RAST.CDS.552

71. isoheptadecanoyl-Phosphatidylglycerophosphate phosphohydrolase (rxn10265_c0), EC 3.1.3.27
   H2O + Diisoheptadecanoylphosphatidylglycerophosphate -> Phosphate + H+ + Diisoheptadecanoylphosphatidylglycerol  (cytosol)
   Genes: bin51.fa_assembly.RAST.CDS.1167 and bin51.fa_assembly.RAST.CDS.1167_mRNA

72. isotetradecanoyl-lipoteichoic acid synthesis (n=24), linked, N-acetylglucosamine substituted (rxn10312_c0), EC 2.7.8.-
   24 UDP-N-acetylglucosamine + Isotetradecanoyllipoteichoic acid (n=24), linked, unsubstituted <-> 24 UDP + Isotetradecanoyllipoteichoic acid (n=24), linked, N-acetyl-D-glucosamine  (cytosol)
   Genes: bin51.fa_assembly.RAST.CDS.88 and bin51.fa_assembly.RAST.CDS.88_mRNA

73. 4-(phosphonooxy)threonine:NAD oxidoreductase (rxn11663_c0), EC 1.1.1.262
   NAD + 4-(Phosphonooxy)-threonine -> NADH + CO2 + 3-Amino-2-oxopropyl phosphate  (cytosol)
   Genes: bin51.fa_assembly.RAST.CDS.2003 and bin51.fa_assembly.RAST.CDS.2003_mRNA and bin51.fa_assembly.RAST.CDS.1911 and bin51.fa_assembly.RAST.CDS.1911_mRNA

74. 4-amino-4-deoxy-alpha-L-arabinopyranosyl ditrans,octacis-undecaprenyl phosphate:lipid IVA 4-amino-4-deoxy-beta-L-arabinopyranosyltransferase (rxn16615_c0), EC 2.4.2.43
   Lipid IV(A) + Undecaprenyl phosphate alpha-L-Ara4N <-> (2Z,6Z,10Z,14Z,18Z,22Z,26Z,30Z,34E,38E)-3,7,11,15,19,23,27,31,35,39,43-undecamethyltetratetraconta-2,6,10,14,18,22,26,30,34,38,42-undecaen-1-yl phosphate + Lipid IIA  (cytosol)
   Genes: bin51.fa_assembly.RAST.CDS.641

75. trans,trans,cis-geranylgeranyl-diphosphate:isopentenyl-diphosphategeranylgeranylcistransferase (rxn14061_c0), EC 2.5.1.-, 2.5.1.31
   Isopentenyldiphosphate + trans,trans,cis-Geranylgeranyl diphosphate -> PPi + H+ + ditrans,dicis-Pentaprenyl diphosphate  (cytosol)
   Genes: bin51.fa_assembly.RAST.CDS.93_mRNA and bin51.fa_assembly.RAST.CDS.93

76. ditrans,dicis-pentaprenyl-diphosphate:isopentenyl-diphosphatepentaprenylcistransferase (rxn14333_c0), EC 2.5.1.-, 2.5.1.31
   Isopentenyldiphosphate + ditrans,dicis-Pentaprenyl diphosphate -> PPi + H+ + ditrans,tricis-Hexaprenyl diphosphate  (cytosol)
   Genes: bin51.fa_assembly.RAST.CDS.93_mRNA and bin51.fa_assembly.RAST.CDS.93

77. ditrans,tricis-hexaprenyl-diphosphate:isopentenyl-diphosphatehexaprenylcistransferase (rxn14334_c0), EC 2.5.1.-, 2.5.1.31
   Isopentenyldiphosphate + ditrans,tricis-Hexaprenyl diphosphate -> PPi + H+ + ditrans,tetracis-Heptaprenyl diphosphate  (cytosol)
   Genes: bin51.fa_assembly.RAST.CDS.93_mRNA and bin51.fa_assembly.RAST.CDS.93

78. ditrans,tetracis-heptaprenyl-diphosphate:isopentenyl-diphosphateheptaprenylcistransferase (rxn14040_c0), EC 2.5.1.-, 2.5.1.31
   Isopentenyldiphosphate + ditrans,tetracis-Heptaprenyl diphosphate -> PPi + H+ + ditrans,pentacis-Octaprenyl diphosphate  (cytosol)
   Genes: bin51.fa_assembly.RAST.CDS.93_mRNA and bin51.fa_assembly.RAST.CDS.93

79. ditrans,pentacis-octaprenyl-diphosphate:isopentenyl-diphosphateoctaprenylcistransferase (rxn14011_c0), EC 2.5.1.-, 2.5.1.31
   Isopentenyldiphosphate + ditrans,pentacis-Octaprenyl diphosphate -> PPi + H+ + ditrans,hexacis-Nonaprenyl diphosphate  (cytosol)
   Genes: bin51.fa_assembly.RAST.CDS.93_mRNA and bin51.fa_assembly.RAST.CDS.93

80. ditrans,hexacis-nonaprenyl-diphosphate:isopentenyl-diphosphatenonaprenylcistransferase (rxn13957_c0), EC 2.5.1.-, 2.5.1.31
   Isopentenyldiphosphate + ditrans,hexacis-Nonaprenyl diphosphate -> PPi + H+ + all trans Decaprenyl diphosphate  (cytosol)
   Genes: bin51.fa_assembly.RAST.CDS.93_mRNA and bin51.fa_assembly.RAST.CDS.93

81. di-trans,poly-cis-decaprenyl-diphosphate:isopentenyl-diphosphate undecaprenylcistransferase (rxn05030_c0), EC 2.5.1.-, 2.5.1.31
   Isopentenyldiphosphate + all trans Decaprenyl diphosphate -> PPi + H+ + Bactoprenyl diphosphate  (cytosol)
   Genes: bin51.fa_assembly.RAST.CDS.93_mRNA and bin51.fa_assembly.RAST.CDS.93

82. rxn04132 (rxn04132_c0)
   H2O + 5-Hydroxyisourate -> CO2 + H+ + (R)-Allantoin  (cytosol)

83. rxn04133 (rxn04133_c0)
   H2O + 5-Hydroxyisourate -> CO2 + H+ + Allantoin  (cytosol)

84. RXN-13329 (rxn23589_c0)
   NH3 + Glyoxalate -> H2O + Iminoglycine  (cytosol)

85. rxn12008 (rxn12008_c0), EC 2.5.1.-
   all-trans-Heptaprenyl diphosphate + Isopentenyldiphosphate -> Farnesylfarnesylgeraniol + PPi + H+  (cytosol)

86. stearoyl-cardiolipin synthase (rxn10336_c0)
   2 Phosphatidylglycerol dioctadecanoyl -> Glycerol + Stearoylcardiolipin (B. subtilis)  (cytosol)

87. Hexadecanoyl-[acyl-carrier protein]:malonyl-CoA  C-acyltransferase (rxn13838_c0)
   NADH + H+ + Hexadecenoyl-ACP -> NAD + Palmitoyl-ACP  (cytosol)

88. diphosphate:D-fructose-6-phosphate 1-phosphotransferase (rxn00551_c0), EC 2.7.1.90
   PPi + D-fructose-6-phosphate -> Phosphate + H+ + D-fructose-1,6-bisphosphate  (cytosol)

89. 3-(indol-3-yl)pyruvate:ferredoxin oxidoreductase (decarboxylating,CoA-indole-acetylating) (rxn07193_c0), EC 1.2.7.8
   CoA + Indolepyruvate + Oxidizedferredoxin <-> CO2 + S-2-(Indol-3-yl)acetyl-CoA + Reducedferredoxin  (cytosol)
   Genes: bin51.fa_assembly.RAST.CDS.2570 and bin51.fa_assembly.RAST.CDS.1968_mRNA and bin51.fa_assembly.RAST.CDS.692 and bin51.fa_assembly.RAST.CDS.1969_mRNA and bin51.fa_assembly.RAST.CDS.2571 and bin51.fa_assembly.RAST.CDS.1969 and bin51.fa_assembly.RAST.CDS.1968 and bin51.fa_assembly.RAST.CDS.692_mRNA and bin51.fa_assembly.RAST.CDS.2571_mRNA and bin51.fa_assembly.RAST.CDS.693 and bin51.fa_assembly.RAST.CDS.693_mRNA and bin51.fa_assembly.RAST.CDS.2570_mRNA

90. hydrogen:ferredoxin oxidoreductase (rxn05759_c0), EC 1.12.7.2, 1.12.99.-
   2 H+ + 2 Reducedferredoxin <-> 2 Oxidizedferredoxin + H2  (cytosol)
   Genes: (bin51.fa_assembly.RAST.CDS.1309_mRNA and bin51.fa_assembly.RAST.CDS.1309) or (bin51.fa_assembly.RAST.CDS.1307_mRNA and bin51.fa_assembly.RAST.CDS.1307) or (bin51.fa_assembly.RAST.CDS.1308 and bin51.fa_assembly.RAST.CDS.1308_mRNA)

Genes: bin51.fa_assembly.RAST.CDS.1334_mRNA, bin51.fa_assembly.RAST.CDS.1785, bin51.fa_assembly.RAST.CDS.1334, bin51.fa_assembly.RAST.CDS.1785_mRNA, bin51.fa_assembly.RAST.CDS.9_mRNA, bin51.fa_assembly.RAST.CDS.9, bin51.fa_assembly.RAST.CDS.1167, bin51.fa_assembly.RAST.CDS.1167_mRNA, bin51.fa_assembly.RAST.CDS.167, bin51.fa_assembly.RAST.CDS.552_mRNA, bin51.fa_assembly.RAST.CDS.552, bin51.fa_assembly.RAST.CDS.94_mRNA, bin51.fa_assembly.RAST.CDS.94, bin51.fa_assembly.RAST.CDS.846, bin51.fa_assembly.RAST.CDS.846_mRNA, bin51.fa_assembly.RAST.CDS.1957, bin51.fa_assembly.RAST.CDS.1957_mRNA, bin51.fa_assembly.RAST.CDS.1855, bin51.fa_assembly.RAST.CDS.1105_mRNA, bin51.fa_assembly.RAST.CDS.1855_mRNA, bin51.fa_assembly.RAST.CDS.1105, bin51.fa_assembly.RAST.CDS.2426, bin51.fa_assembly.RAST.CDS.1221, bin51.fa_assembly.RAST.CDS.1221_mRNA, bin51.fa_assembly.RAST.CDS.122, bin51.fa_assembly.RAST.CDS.122_mRNA, bin51.fa_assembly.RAST.CDS.88, bin51.fa_assembly.RAST.CDS.88_mRNA, bin51.fa_assembly.RAST.CDS.8, bin51.fa_assembly.RAST.CDS.93_mRNA, bin51.fa_assembly.RAST.CDS.93, bin51.fa_assembly.RAST.CDS.1640_mRNA, bin51.fa_assembly.RAST.CDS.1640, bin51.fa_assembly.RAST.CDS.1116_mRNA, bin51.fa_assembly.RAST.CDS.1116, bin51.fa_assembly.RAST.CDS.456_mRNA, bin51.fa_assembly.RAST.CDS.1740, bin51.fa_assembly.RAST.CDS.1547, bin51.fa_assembly.RAST.CDS.816_mRNA, bin51.fa_assembly.RAST.CDS.126_mRNA, bin51.fa_assembly.RAST.CDS.168, bin51.fa_assembly.RAST.CDS.1546, bin51.fa_assembly.RAST.CDS.864_mRNA, bin51.fa_assembly.RAST.CDS.1601_mRNA, bin51.fa_assembly.RAST.CDS.339_mRNA, bin51.fa_assembly.RAST.CDS.547_mRNA, bin51.fa_assembly.RAST.CDS.1736, bin51.fa_assembly.RAST.CDS.864, bin51.fa_assembly.RAST.CDS.852_mRNA, bin51.fa_assembly.RAST.CDS.1442_mRNA, bin51.fa_assembly.RAST.CDS.1548_mRNA, bin51.fa_assembly.RAST.CDS.527, bin51.fa_assembly.RAST.CDS.1548, bin51.fa_assembly.RAST.CDS.527_mRNA, bin51.fa_assembly.RAST.CDS.1978_mRNA, bin51.fa_assembly.RAST.CDS.1741_mRNA, bin51.fa_assembly.RAST.CDS.869, bin51.fa_assembly.RAST.CDS.555, bin51.fa_assembly.RAST.CDS.860, bin51.fa_assembly.RAST.CDS.535_mRNA, bin51.fa_assembly.RAST.CDS.1181_mRNA, bin51.fa_assembly.RAST.CDS.1737, bin51.fa_assembly.RAST.CDS.862_mRNA, bin51.fa_assembly.RAST.CDS.859_mRNA, bin51.fa_assembly.RAST.CDS.1443, bin51.fa_assembly.RAST.CDS.1505, bin51.fa_assembly.RAST.CDS.39_mRNA, bin51.fa_assembly.RAST.CDS.1312, bin51.fa_assembly.RAST.CDS.854, bin51.fa_assembly.RAST.CDS.851, bin51.fa_assembly.RAST.CDS.856_mRNA, bin51.fa_assembly.RAST.CDS.861_mRNA, bin51.fa_assembly.RAST.CDS.75, bin51.fa_assembly.RAST.CDS.332, bin51.fa_assembly.RAST.CDS.966_mRNA, bin51.fa_assembly.RAST.CDS.966, bin51.fa_assembly.RAST.CDS.561_mRNA, bin51.fa_assembly.RAST.CDS.448, bin51.fa_assembly.RAST.CDS.849_mRNA, bin51.fa_assembly.RAST.CDS.849, bin51.fa_assembly.RAST.CDS.1505_mRNA, bin51.fa_assembly.RAST.CDS.14, bin51.fa_assembly.RAST.CDS.332_mRNA, bin51.fa_assembly.RAST.CDS.1542, bin51.fa_assembly.RAST.CDS.842_mRNA, bin51.fa_assembly.RAST.CDS.242_mRNA, bin51.fa_assembly.RAST.CDS.469_mRNA, bin51.fa_assembly.RAST.CDS.456, bin51.fa_assembly.RAST.CDS.857, bin51.fa_assembly.RAST.CDS.1975_mRNA, bin51.fa_assembly.RAST.CDS.124, bin51.fa_assembly.RAST.CDS.448_mRNA, bin51.fa_assembly.RAST.CDS.548, bin51.fa_assembly.RAST.CDS.852, bin51.fa_assembly.RAST.CDS.340_mRNA, bin51.fa_assembly.RAST.CDS.420, bin51.fa_assembly.RAST.CDS.469, bin51.fa_assembly.RAST.CDS.1741, bin51.fa_assembly.RAST.CDS.242, bin51.fa_assembly.RAST.CDS.557, bin51.fa_assembly.RAST.CDS.1736_mRNA, bin51.fa_assembly.RAST.CDS.975, bin51.fa_assembly.RAST.CDS.865, bin51.fa_assembly.RAST.CDS.1599_mRNA, bin51.fa_assembly.RAST.CDS.2214, bin51.fa_assembly.RAST.CDS.979, bin51.fa_assembly.RAST.CDS.851_mRNA, bin51.fa_assembly.RAST.CDS.126, bin51.fa_assembly.RAST.CDS.859, bin51.fa_assembly.RAST.CDS.865_mRNA, bin51.fa_assembly.RAST.CDS.842, bin51.fa_assembly.RAST.CDS.816, bin51.fa_assembly.RAST.CDS.420_mRNA, bin51.fa_assembly.RAST.CDS.855, bin51.fa_assembly.RAST.CDS.168_mRNA, bin51.fa_assembly.RAST.CDS.853_mRNA, bin51.fa_assembly.RAST.CDS.850, bin51.fa_assembly.RAST.CDS.853, bin51.fa_assembly.RAST.CDS.1547_mRNA, bin51.fa_assembly.RAST.CDS.1601, bin51.fa_assembly.RAST.CDS.850_mRNA, bin51.fa_assembly.RAST.CDS.1599, bin51.fa_assembly.RAST.CDS.39, bin51.fa_assembly.RAST.CDS.535, bin51.fa_assembly.RAST.CDS.124_mRNA, bin51.fa_assembly.RAST.CDS.340, bin51.fa_assembly.RAST.CDS.1457, bin51.fa_assembly.RAST.CDS.548_mRNA, bin51.fa_assembly.RAST.CDS.977, bin51.fa_assembly.RAST.CDS.1457_mRNA, bin51.fa_assembly.RAST.CDS.978, bin51.fa_assembly.RAST.CDS.426_mRNA, bin51.fa_assembly.RAST.CDS.555_mRNA, bin51.fa_assembly.RAST.CDS.1975, bin51.fa_assembly.RAST.CDS.1582, bin51.fa_assembly.RAST.CDS.1546_mRNA, bin51.fa_assembly.RAST.CDS.858_mRNA, bin51.fa_assembly.RAST.CDS.862, bin51.fa_assembly.RAST.CDS.339, bin51.fa_assembly.RAST.CDS.869_mRNA, bin51.fa_assembly.RAST.CDS.866, bin51.fa_assembly.RAST.CDS.843_mRNA, bin51.fa_assembly.RAST.CDS.860_mRNA, bin51.fa_assembly.RAST.CDS.857_mRNA, bin51.fa_assembly.RAST.CDS.858, bin51.fa_assembly.RAST.CDS.1545, bin51.fa_assembly.RAST.CDS.557_mRNA, bin51.fa_assembly.RAST.CDS.839_mRNA, bin51.fa_assembly.RAST.CDS.1737_mRNA, bin51.fa_assembly.RAST.CDS.861, bin51.fa_assembly.RAST.CDS.843, bin51.fa_assembly.RAST.CDS.868, bin51.fa_assembly.RAST.CDS.854_mRNA, bin51.fa_assembly.RAST.CDS.866_mRNA, bin51.fa_assembly.RAST.CDS.863, bin51.fa_assembly.RAST.CDS.559, bin51.fa_assembly.RAST.CDS.426, bin51.fa_assembly.RAST.CDS.1978, bin51.fa_assembly.RAST.CDS.841, bin51.fa_assembly.RAST.CDS.1461, bin51.fa_assembly.RAST.CDS.839, bin51.fa_assembly.RAST.CDS.1442, bin51.fa_assembly.RAST.CDS.561, bin51.fa_assembly.RAST.CDS.975_mRNA, bin51.fa_assembly.RAST.CDS.75_mRNA, bin51.fa_assembly.RAST.CDS.2214_mRNA, bin51.fa_assembly.RAST.CDS.867, bin51.fa_assembly.RAST.CDS.1181, bin51.fa_assembly.RAST.CDS.868_mRNA, bin51.fa_assembly.RAST.CDS.1545_mRNA, bin51.fa_assembly.RAST.CDS.965_mRNA, bin51.fa_assembly.RAST.CDS.1461_mRNA, bin51.fa_assembly.RAST.CDS.867_mRNA, bin51.fa_assembly.RAST.CDS.1740_mRNA, bin51.fa_assembly.RAST.CDS.547, bin51.fa_assembly.RAST.CDS.863_mRNA, bin51.fa_assembly.RAST.CDS.116, bin51.fa_assembly.RAST.CDS.965, bin51.fa_assembly.RAST.CDS.856, bin51.fa_assembly.RAST.CDS.590, bin51.fa_assembly.RAST.CDS.586, bin51.fa_assembly.RAST.CDS.589, bin51.fa_assembly.RAST.CDS.1111, bin51.fa_assembly.RAST.CDS.520, bin51.fa_assembly.RAST.CDS.6, bin51.fa_assembly.RAST.CDS.6_mRNA, bin51.fa_assembly.RAST.CDS.1707_mRNA, bin51.fa_assembly.RAST.CDS.1592_mRNA, bin51.fa_assembly.RAST.CDS.1220_mRNA, bin51.fa_assembly.RAST.CDS.483_mRNA, bin51.fa_assembly.RAST.CDS.558_mRNA, bin51.fa_assembly.RAST.CDS.26, bin51.fa_assembly.RAST.CDS.1572, bin51.fa_assembly.RAST.CDS.1705, bin51.fa_assembly.RAST.CDS.24_mRNA, bin51.fa_assembly.RAST.CDS.1572_mRNA, bin51.fa_assembly.RAST.CDS.1592, bin51.fa_assembly.RAST.CDS.329, bin51.fa_assembly.RAST.CDS.1707, bin51.fa_assembly.RAST.CDS.329_mRNA, bin51.fa_assembly.RAST.CDS.37_mRNA, bin51.fa_assembly.RAST.CDS.1757_mRNA, bin51.fa_assembly.RAST.CDS.1639_mRNA, bin51.fa_assembly.RAST.CDS.37, bin51.fa_assembly.RAST.CDS.24, bin51.fa_assembly.RAST.CDS.1639, bin51.fa_assembly.RAST.CDS.1220, bin51.fa_assembly.RAST.CDS.260_mRNA, bin51.fa_assembly.RAST.CDS.260, bin51.fa_assembly.RAST.CDS.558, bin51.fa_assembly.RAST.CDS.483, bin51.fa_assembly.RAST.CDS.26_mRNA, bin51.fa_assembly.RAST.CDS.1705_mRNA, bin51.fa_assembly.RAST.CDS.1757, bin51.fa_assembly.RAST.CDS.1001_mRNA, bin51.fa_assembly.RAST.CDS.1001, bin51.fa_assembly.RAST.CDS.394_mRNA, bin51.fa_assembly.RAST.CDS.394, bin51.fa_assembly.RAST.CDS.2570, bin51.fa_assembly.RAST.CDS.1968_mRNA, bin51.fa_assembly.RAST.CDS.692, bin51.fa_assembly.RAST.CDS.1969_mRNA, bin51.fa_assembly.RAST.CDS.2571, bin51.fa_assembly.RAST.CDS.1969, bin51.fa_assembly.RAST.CDS.1968, bin51.fa_assembly.RAST.CDS.692_mRNA, bin51.fa_assembly.RAST.CDS.2571_mRNA, bin51.fa_assembly.RAST.CDS.693, bin51.fa_assembly.RAST.CDS.693_mRNA, bin51.fa_assembly.RAST.CDS.2570_mRNA, bin51.fa_assembly.RAST.CDS.2545, bin51.fa_assembly.RAST.CDS.2545_mRNA, bin51.fa_assembly.RAST.CDS.400, bin51.fa_assembly.RAST.CDS.2542, bin51.fa_assembly.RAST.CDS.336_mRNA, bin51.fa_assembly.RAST.CDS.5_mRNA, bin51.fa_assembly.RAST.CDS.5, bin51.fa_assembly.RAST.CDS.337_mRNA, bin51.fa_assembly.RAST.CDS.1385_mRNA, bin51.fa_assembly.RAST.CDS.337, bin51.fa_assembly.RAST.CDS.1495, bin51.fa_assembly.RAST.CDS.1495_mRNA, bin51.fa_assembly.RAST.CDS.336, bin51.fa_assembly.RAST.CDS.1385, bin51.fa_assembly.RAST.CDS.840, bin51.fa_assembly.RAST.CDS.840_mRNA, bin51.fa_assembly.RAST.CDS.2337, bin51.fa_assembly.RAST.CDS.2337_mRNA, bin51.fa_assembly.RAST.CDS.2003, bin51.fa_assembly.RAST.CDS.2003_mRNA, bin51.fa_assembly.RAST.CDS.1911, bin51.fa_assembly.RAST.CDS.1911_mRNA, bin51.fa_assembly.RAST.CDS.1309_mRNA, bin51.fa_assembly.RAST.CDS.1309, bin51.fa_assembly.RAST.CDS.1307_mRNA, bin51.fa_assembly.RAST.CDS.1307, bin51.fa_assembly.RAST.CDS.1308, bin51.fa_assembly.RAST.CDS.1308_mRNA, bin51.fa_assembly.RAST.CDS.641